# Biosynthesis of secondary metabolites - Halorhabdus sp. SVX81 (part 1 of 2)
KEGG pathway hasv01110
Organism: Halorhabdus sp. SVX81 (Prokaryotes > Archaea > Methanobacteriota > Halorhabdus)
Derived from the reference map by orthology, which does not show that the pathway is active here.
Class: Pathway map

## Valine/isoleucine biosynthesis, pyruvate => valine / 2-oxobutanoate => isoleucine (module M00019, complete in this genome)
Step 1: Pyruvate <=> (S)-2-Acetolactate. (S)-2-Acetolactate + CO2 <=> 2 Pyruvate (R00226, EC 2.2.1.6). Catalysed by acetolactate synthase I/II/III large subunit: ilvB (SVXHr_1955); acetolactate synthase I/III small subunit: ilvH (SVXHr_1954).
Step 2: (S)-2-Acetolactate <=> 3-Hydroxy-3-methyl-2-oxobutanoic acid (R05071, EC 1.1.1.86). Catalysed by ketol-acid reductoisomerase: ilvC (SVXHr_1953).
Step 3: 3-Hydroxy-3-methyl-2-oxobutanoic acid <=> (R)-2,3-Dihydroxy-3-methylbutanoate. (R)-2,3-Dihydroxy-3-methylbutanoate + NADP+ <=> 3-Hydroxy-3-methyl-2-oxobutanoic acid + NADPH + H+ (R04440, EC 1.1.1.86). Catalysed by ketol-acid reductoisomerase: ilvC.
* Alternative to steps 2-3: (S)-2-Acetolactate => (R)-2,3-Dihydroxy-3-methylbutanoate. (R)-2,3-Dihydroxy-3-methylbutanoate + NADP+ <=> (S)-2-Acetolactate + NADPH + H+ (R04439, EC 1.1.1.86). Catalysed by ketol-acid reductoisomerase: ilvC.
Step 4: (R)-2,3-Dihydroxy-3-methylbutanoate <=> 3-Methyl-2-oxobutanoic acid. (R)-2,3-Dihydroxy-3-methylbutanoate <=> 3-Methyl-2-oxobutanoic acid + H2O (R04441, EC 4.2.1.9). Catalysed by dihydroxy-acid dehydratase: ilvD (SVXHr_0852), ilvD2 (SVXHr_2208).
Step 5: 3-Methyl-2-oxobutanoic acid <=> L-Valine. L-Valine + 2-Oxoglutarate <=> 3-Methyl-2-oxobutanoic acid + L-Glutamate (R01214, EC 2.6.1.42). Catalysed by branched-chain amino acid aminotransferase: ilvE (SVXHr_1647), ilvE2 (SVXHr_2078), ilvE3 (SVXHr_2627).
Step 6: New starting compound: 2-Oxobutanoate <=> (S)-2-Aceto-2-hydroxybutanoate. Pyruvate + 2-Oxobutanoate <=> (S)-2-Aceto-2-hydroxybutanoate + CO2 (R08648, EC 2.2.1.6). Catalysed by acetolactate synthase I/II/III large subunit: ilvB; acetolactate synthase I/III small subunit: ilvH.
Step 7: (S)-2-Aceto-2-hydroxybutanoate <=> (R)-3-Hydroxy-3-methyl-2-oxopentanoate (R05069, EC 1.1.1.86). Catalysed by ketol-acid reductoisomerase: ilvC.
Step 8: (R)-3-Hydroxy-3-methyl-2-oxopentanoate <=> (R)-2,3-Dihydroxy-3-methylpentanoate. (R)-2,3-Dihydroxy-3-methylpentanoate + NADP+ <=> (R)-3-Hydroxy-3-methyl-2-oxopentanoate + NADPH + H+ (R05068, EC 1.1.1.86). Catalysed by ketol-acid reductoisomerase: ilvC.
Step 9: (R)-2,3-Dihydroxy-3-methylpentanoate <=> (S)-3-Methyl-2-oxopentanoic acid. (R)-2,3-Dihydroxy-3-methylpentanoate <=> (S)-3-Methyl-2-oxopentanoic acid + H2O (R05070, EC 4.2.1.9). Catalysed by dihydroxy-acid dehydratase: ilvD, ilvD2.
Step 10: (S)-3-Methyl-2-oxopentanoic acid <=> L-Isoleucine. L-Isoleucine + 2-Oxoglutarate <=> (S)-3-Methyl-2-oxopentanoic acid + L-Glutamate (R02199, EC 2.6.1.42). Catalysed by branched-chain amino acid aminotransferase: ilvE, ilvE2, ilvE3.

## Histidine biosynthesis, PRPP => histidine (module M00026, complete in this genome)
Step 1: 5-Phospho-alpha-D-ribose 1-diphosphate <=> 1-(5-Phospho-D-ribosyl)-ATP. 1-(5-Phospho-D-ribosyl)-ATP + Diphosphate <=> ATP + 5-Phospho-alpha-D-ribose 1-diphosphate (R01071, EC 2.4.2.17). Catalysed by ATP phosphoribosyltransferase: hisG (SVXHr_0110).
Step 2: 1-(5-Phospho-D-ribosyl)-ATP <=> Phosphoribosyl-AMP. 1-(5-Phospho-D-ribosyl)-ATP + H2O <=> Phosphoribosyl-AMP + Diphosphate (R04035, EC 3.6.1.31). Catalysed by phosphoribosyl-ATP pyrophosphohydrolase: hisI (SVXHr_0217).
Step 3: Phosphoribosyl-AMP <=> 5-(5-Phospho-D-ribosylaminoformimino)-1-(5-phosphoribosyl)-imidazole-4-carboxamide. Phosphoribosyl-AMP + H2O <=> 5-(5-Phospho-D-ribosylaminoformimino)-1-(5-phosphoribosyl)-imidazole-4-carboxamide (R04037, EC 3.5.4.19). Catalysed by phosphoribosyl-AMP cyclohydrolase: hisI2 (SVXHr_2774).
Step 4: 5-(5-Phospho-D-ribosylaminoformimino)-1-(5-phosphoribosyl)-imidazole-4-carboxamide <=> N-(5'-Phospho-D-1'-ribulosylformimino)-5-amino-1-(5''-phospho-D-ribosyl)-4-imidazolecarboxamide (R04640, EC 5.3.1.16). Catalysed by phosphoribosylformimino-5-aminoimidazole carboxamide ribotide isomerase: hisA (SVXHr_2429).
Step 5: N-(5'-Phospho-D-1'-ribulosylformimino)-5-amino-1-(5''-phospho-D-ribosyl)-4-imidazolecarboxamide <=> D-erythro-1-(Imidazol-4-yl)glycerol 3-phosphate. N-(5'-Phospho-D-1'-ribulosylformimino)-5-amino-1-(5''-phospho-D-ribosyl)-4-imidazolecarboxamide + L-Glutamine <=> D-erythro-1-(Imidazol-4-yl)glycerol 3-phosphate + 1-(5'-Phosphoribosyl)-5-amino-4-imidazolecarboxamide + L-Glutamate (R04558, EC 4.3.2.10). Catalysed by imidazole glycerol-phosphate synthase subunit HisF: hisF (SVXHr_1964); imidazole glycerol-phosphate synthase subunit HisH: hisH (SVXHr_2782).
Step 6: D-erythro-1-(Imidazol-4-yl)glycerol 3-phosphate <=> 3-(Imidazol-4-yl)-2-oxopropyl phosphate. D-erythro-1-(Imidazol-4-yl)glycerol 3-phosphate <=> 3-(Imidazol-4-yl)-2-oxopropyl phosphate + H2O (R03457, EC 4.2.1.19). Catalysed by imidazoleglycerol-phosphate dehydratase: hisB (SVXHr_2427).
Step 7: 3-(Imidazol-4-yl)-2-oxopropyl phosphate <=> L-Histidinol phosphate. L-Histidinol phosphate + 2-Oxoglutarate <=> 3-(Imidazol-4-yl)-2-oxopropyl phosphate + L-Glutamate (R03243, EC 2.6.1.9). Catalysed by histidinol-phosphate aminotransferase: hisC (SVXHr_1216).
Step 8: L-Histidinol phosphate <=> L-Histidinol. L-Histidinol phosphate + H2O <=> L-Histidinol + Orthophosphate (R03013, EC 3.1.3.15). Catalysed by histidinol-phosphatase (PHP family): pol4 (SVXHr_1266).
Step 9: L-Histidinol <=> L-Histidinal. L-Histidinol + NAD+ <=> L-Histidinal + NADH + H+ (R03012, EC 1.1.1.23). Catalysed by histidinol dehydrogenase: hisD (SVXHr_1124).
Step 10: L-Histidinal <=> L-Histidine. L-Histidinal + H2O + NAD+ <=> L-Histidine + NADH + H+ (R01163, EC 1.1.1.23). Catalysed by histidinol dehydrogenase: hisD.

## C5 isoprenoid biosynthesis, mevalonate pathway, archaea (module M00849, complete in this genome)
Step 1: Acetyl-CoA <=> Acetoacetyl-CoA. 2 Acetyl-CoA <=> CoA + Acetoacetyl-CoA (R00238, EC 2.3.1.9). Catalysed by acetyl-CoA C-acetyltransferase: atoB (SVXHr_0999).
Step 2: Acetoacetyl-CoA + Acetyl-CoA <=> (S)-3-Hydroxy-3-methylglutaryl-CoA. (S)-3-Hydroxy-3-methylglutaryl-CoA + CoA <=> Acetyl-CoA + H2O + Acetoacetyl-CoA (R01978, EC 2.3.3.10). Catalysed by hydroxymethylglutaryl-CoA synthase: hmgB (SVXHr_1813).
Step 3: (S)-3-Hydroxy-3-methylglutaryl-CoA <=> (R)-Mevalonate. (R)-Mevalonate + CoA + 2 NADP+ <=> (S)-3-Hydroxy-3-methylglutaryl-CoA + 2 NADPH + 2 H+ (R02082, EC 1.1.1.34). Catalysed by hydroxymethylglutaryl-CoA reductase (NADPH): hmg1 (SVXHr_1308).
Step 4: (R)-Mevalonate <=> (R)-5-Phosphomevalonate. ATP + (R)-Mevalonate <=> ADP + (R)-5-Phosphomevalonate (R02245, EC 2.7.1.36). Catalysed by mevalonate kinase: mkv (SVXHr_2645).
Step 5: (R)-5-Phosphomevalonate <=> trans-Anhydromevalonate 5-phosphate. (R)-5-Phosphomevalonate <=> trans-Anhydromevalonate 5-phosphate + H2O (R12894, EC 4.2.1.182). Catalysed by phosphomecalonate degydratase small subunit: SVXHr_1979; phosphomecalonate degydratase large subunit: SVXHr_1978.
Step 6: trans-Anhydromevalonate 5-phosphate <=> Isopentenyl phosphate. trans-Anhydromevalonate 5-phosphate <=> Isopentenyl phosphate + CO2 (R12895, EC 4.1.1.126). Catalysed by flavin prenyltransferase: ubiX (SVXHr_1980); anhydromevalonate phosphate decarboxylase: ubiD (SVXHr_1977).
* Alternative to steps 5-6: (R)-5-Phosphomevalonate <=> Isopentenyl phosphate. (R)-5-Phosphomevalonate + ATP <=> Isopentenyl phosphate + ADP + Orthophosphate + CO2 (R10561, EC 4.1.1.99). Catalysed by phosphomevalonate decarboxylase: mvaD (SVXHr_0902).
Step 7: From the product of step 3: (R)-Mevalonate <=> (R)-Mevalonate 3-phosphate. Reaction R10779. No gene is listed for this step.
Step 8: (R)-Mevalonate 3-phosphate <=> (R)-Mevalonate 3,5-bisphosphate. Reaction R10780. No gene is listed for this step.
Step 9: (R)-Mevalonate 3,5-bisphosphate <=> Isopentenyl phosphate. Reaction R10781. No gene is listed for this step.
Step 10: Isopentenyl phosphate <=> Isopentenyl diphosphate. ATP + Isopentenyl phosphate <=> ADP + Isopentenyl diphosphate (R10093, EC 2.7.4.26). Catalysed by isopentenyl phosphate kinase: ipk (SVXHr_2646).
Step 11: Isopentenyl diphosphate <=> Dimethylallyl diphosphate (R01123, EC 5.3.3.2). Catalysed by isopentenyl-diphosphate Delta-isomerase: idi (SVXHr_1155).

## Tryptophan biosynthesis, chorismate => tryptophan (module M00023, complete in this genome)
Step 1: Chorismate <=> Anthranilate. Chorismate + Ammonia <=> Anthranilate + Pyruvate + H2O (R00985, EC 4.1.3.27). Catalysed by anthranilate synthase component I: trpE (SVXHr_0342), trpE2 (SVXHr_2081); anthranilate synthase component II: trpG (SVXHr_0341), trpG2 (SVXHr_2080). Alternatively: Chorismate + L-Glutamine <=> Anthranilate + Pyruvate + L-Glutamate (R00986, EC 4.1.3.27). Catalysed by anthranilate synthase component I: trpE, trpE2; anthranilate synthase component II: trpG, trpG2.
Step 2: Anthranilate <=> N-(5-Phospho-D-ribosyl)anthranilate. N-(5-Phospho-D-ribosyl)anthranilate + Diphosphate <=> Anthranilate + 5-Phospho-alpha-D-ribose 1-diphosphate (R01073, EC 2.4.2.18). Catalysed by anthranilate phosphoribosyltransferase: trpD (SVXHr_0344), trpD2 (SVXHr_2795).
Step 3: N-(5-Phospho-D-ribosyl)anthranilate <=> 1-(2-Carboxyphenylamino)-1-deoxy-D-ribulose 5-phosphate (R03509, EC 5.3.1.24). Catalysed by phosphoribosylanthranilate isomerase: trpF (SVXHr_0343).
Step 4: 1-(2-Carboxyphenylamino)-1-deoxy-D-ribulose 5-phosphate <=> Indoleglycerol phosphate. 1-(2-Carboxyphenylamino)-1-deoxy-D-ribulose 5-phosphate <=> Indoleglycerol phosphate + CO2 + H2O (R03508, EC 4.1.1.48). Catalysed by indole-3-glycerol phosphate synthase: trpC (SVXHr_0445).
Step 5: Indoleglycerol phosphate <=> L-Tryptophan. L-Serine + Indoleglycerol phosphate <=> L-Tryptophan + D-Glyceraldehyde 3-phosphate + H2O (R02722, EC 4.2.1.20). Catalysed by tryptophan synthase alpha chain: trpA (SVXHr_0443); tryptophan synthase beta chain: trpB (SVXHr_0444), trpB2 (SVXHr_1027).

## Threonine biosynthesis, aspartate => homoserine => threonine (module M00018, complete in this genome)
Step 1: L-Aspartate <=> 4-Phospho-L-aspartate. ATP + L-Aspartate <=> ADP + 4-Phospho-L-aspartate (R00480, EC 2.7.2.4). Catalysed by aspartate kinase: lysC (SVXHr_0382).
Step 2: 4-Phospho-L-aspartate <=> L-Aspartate 4-semialdehyde. L-Aspartate 4-semialdehyde + Orthophosphate + NADP+ <=> 4-Phospho-L-aspartate + NADPH + H+ (R02291, EC 1.2.1.11). Catalysed by aspartate-semialdehyde dehydrogenase: asd (SVXHr_0834).
Step 3: L-Aspartate 4-semialdehyde <=> L-Homoserine. L-Homoserine + NAD+ <=> L-Aspartate 4-semialdehyde + NADH + H+ (R01773, EC 1.1.1.3). Catalysed by homoserine dehydrogenase: thrA (SVXHr_0805). Alternatively: L-Homoserine + NADP+ <=> L-Aspartate 4-semialdehyde + NADPH + H+ (R01775, EC 1.1.1.3). Catalysed by homoserine dehydrogenase: thrA.
Step 4: L-Homoserine <=> O-Phospho-L-homoserine. ATP + L-Homoserine <=> ADP + O-Phospho-L-homoserine (R01771, EC 2.7.1.39). Catalysed by homoserine kinase: thrB (SVXHr_1405).
Step 5: O-Phospho-L-homoserine <=> L-Threonine. O-Phospho-L-homoserine + H2O <=> L-Threonine + Orthophosphate (R01466, EC 4.2.3.1). Catalysed by threonine synthase: thrC (SVXHr_0133), thrC2 (SVXHr_0366), thrC3 (SVXHr_1782).

## Bacterioruberin biosynthesis, archaea, lycopene => bacterioruberin (module M01041, complete in this genome)
Step 1: Lycopene <=> Dihydroisopentenyldehydrorhodopin. Dimethylallyl diphosphate + Lycopene + H2O <=> Dihydroisopentenyldehydrorhodopin + Diphosphate (R12285, EC 2.5.1.150). Catalysed by lycopene elongase/hydratase (dihydrobisanhydrobacterioruberin-forming): lyeJ (SVXHr_2182).
Step 2: Dihydroisopentenyldehydrorhodopin <=> Isopentenyldehydrorhodopin. Dihydroisopentenyldehydrorhodopin + Acceptor <=> Isopentenyldehydrorhodopin + Reduced acceptor (R12708, EC 1.3.99.37). Catalysed by 1-hydroxy-2-isopentenylcarotenoid 3,4-desaturase: crtD (SVXHr_1253), crtD2 (SVXHr_2183).
Step 3: Isopentenyldehydrorhodopin <=> Dihydrobisanhydrobacterioruberin. Dimethylallyl diphosphate + Isopentenyldehydrorhodopin + H2O <=> Dihydrobisanhydrobacterioruberin + Diphosphate (R12286, EC 2.5.1.150). Catalysed by lycopene elongase/hydratase (dihydrobisanhydrobacterioruberin-forming): lyeJ.
Step 4: Dihydrobisanhydrobacterioruberin <=> Bisanhydrobacterioruberin. Dihydrobisanhydrobacterioruberin + Acceptor <=> Bisanhydrobacterioruberin + Reduced acceptor (R12709, EC 1.3.99.37). Catalysed by 1-hydroxy-2-isopentenylcarotenoid 3,4-desaturase: crtD, crtD2.
Step 5: Bisanhydrobacterioruberin <=> Monoanhydrobacterioruberin. Monoanhydrobacterioruberin <=> Bisanhydrobacterioruberin + H2O (R12712, EC 4.2.1.161). Catalysed by bisanhydrobacterioruberin hydratase: cruF (SVXHr_2181).
Step 6: Monoanhydrobacterioruberin <=> Bacterioruberin. Bacterioruberin <=> Monoanhydrobacterioruberin + H2O (R12711, EC 4.2.1.161). Catalysed by bisanhydrobacterioruberin hydratase: cruF.

## Leucine biosynthesis, 2-oxoisovalerate => 2-oxoisocaproate (module M00432, complete in this genome)
Step 1: 3-Methyl-2-oxobutanoic acid + Acetyl-CoA <=> alpha-Isopropylmalate. alpha-Isopropylmalate + CoA <=> Acetyl-CoA + 3-Methyl-2-oxobutanoic acid + H2O (R01213, EC 2.3.3.13). Catalysed by 2-isopropylmalate synthase: leuA2 (SVXHr_1956).
Step 2: alpha-Isopropylmalate <=> (2R,3S)-3-Isopropylmalate. alpha-Isopropylmalate <=> 2-Isopropylmaleate + H2O (R03968, EC 4.2.1.33). Catalysed by 3-isopropylmalate/(R)-2-methylmalate dehydratase large subunit: leuC (SVXHr_1952); 3-isopropylmalate/(R)-2-methylmalate dehydratase small subunit: leuD (SVXHr_1951). Then: (2R,3S)-3-Isopropylmalate <=> 2-Isopropylmaleate + H2O (R04001, EC 4.2.1.33). Catalysed by 3-isopropylmalate/(R)-2-methylmalate dehydratase large subunit: leuC; 3-isopropylmalate/(R)-2-methylmalate dehydratase small subunit: leuD.
Step 3: (2R,3S)-3-Isopropylmalate => 4-Methyl-2-oxopentanoate. (2R,3S)-3-Isopropylmalate + NAD+ <=> (2S)-2-Isopropyl-3-oxosuccinate + NADH + H+ (R04426, EC 1.1.1.85). Catalysed by 3-isopropylmalate dehydrogenase: leuB (SVXHr_1945). Then: 4-Methyl-2-oxopentanoate + CO2 <=> (2S)-2-Isopropyl-3-oxosuccinate (R01652). Non-enzymatic.

## C10-C20 isoprenoid biosynthesis, bacteria (module M00364, complete in this genome)
Step 1: Dimethylallyl diphosphate + Isopentenyl diphosphate <=> Geranyl diphosphate. Dimethylallyl diphosphate + Isopentenyl diphosphate <=> Diphosphate + Geranyl diphosphate (R01658, EC 2.5.1.1). Catalysed by geranylgeranyl diphosphate synthase, type I: idsA (SVXHr_0205), idsA2 (SVXHr_1629), idsA3 (SVXHr_1661), idsA4 (SVXHr_2649).
Step 2: Geranyl diphosphate + Isopentenyl diphosphate <=> trans,trans-Farnesyl diphosphate. Geranyl diphosphate + Isopentenyl diphosphate <=> Diphosphate + trans,trans-Farnesyl diphosphate (R02003, EC 2.5.1.10). Catalysed by geranylgeranyl diphosphate synthase, type I: idsA, idsA2, idsA3, idsA4.
Step 3: trans,trans-Farnesyl diphosphate + Isopentenyl diphosphate <=> Geranylgeranyl diphosphate. trans,trans-Farnesyl diphosphate + Isopentenyl diphosphate <=> Diphosphate + Geranylgeranyl diphosphate (R02061, EC 2.5.1.29). Catalysed by geranylgeranyl diphosphate synthase, type I: idsA, idsA2, idsA3, idsA4.

## Cysteine biosynthesis, serine => cysteine (module M00021, complete in this genome)
Step 1: L-Serine <=> O-Acetyl-L-serine. L-Serine + Acetyl-CoA <=> O-Acetyl-L-serine + CoA (R00586, EC 2.3.1.30). Catalysed by serine O-acetyltransferase: cysE (SVXHr_1291).
Step 2: O-Acetyl-L-serine + Hydrogen sulfide <=> L-Cysteine. O-Acetyl-L-serine + Hydrogen sulfide <=> L-Cysteine + Acetate (R00897, EC 2.5.1.47). Catalysed by cysteine synthase: cysK (SVXHr_0492), cysK2 (SVXHr_0694), cysK3 (SVXHr_1086), cysK4 (SVXHr_1864).

## Heme biosynthesis, plants and bacteria, glutamate => heme (module M00121, partly present)
Step 1: L-Glutamate <=> L-Glutamyl-tRNA(Glu). tRNA(Glu) + L-Glutamate + ATP <=> L-Glutamyl-tRNA(Glu) + Diphosphate + AMP (R05578, EC 6.1.1.17). Catalysed by glutamyl-tRNA synthetase: gltX (SVXHr_2666).
Step 2: L-Glutamyl-tRNA(Glu) <=> (S)-4-Amino-5-oxopentanoate. L-Glutamyl-tRNA(Glu) + NADPH + H+ <=> (S)-4-Amino-5-oxopentanoate + tRNA(Glu) + NADP+ (R04109, EC 1.2.1.70). Catalysed by glutamyl-tRNA reductase: hemA (SVXHr_1751).
Step 3: (S)-4-Amino-5-oxopentanoate <=> 5-Aminolevulinate. 5-Aminolevulinate <=> (S)-4-Amino-5-oxopentanoate (R02272, EC 5.4.3.8). Catalysed by glutamate-1-semialdehyde 2,1-aminomutase: hemL (SVXHr_2584).
Step 4: 5-Aminolevulinate <=> Porphobilinogen. 2 5-Aminolevulinate <=> Porphobilinogen + 2 H2O (R00036, EC 4.2.1.24). Catalysed by porphobilinogen synthase: hemB (SVXHr_0263).
Step 5: Porphobilinogen <=> Hydroxymethylbilane. 4 Porphobilinogen + H2O <=> Hydroxymethylbilane + 4 Ammonia (R00084, EC 2.5.1.61). Catalysed by hydroxymethylbilane synthase: hemC (SVXHr_0698).
Step 6: Hydroxymethylbilane <=> Uroporphyrinogen III. Hydroxymethylbilane <=> Uroporphyrinogen III + H2O (R03165, EC 4.2.1.75). Catalysed by uroporphyrinogen-III synthase: hemD (SVXHr_0697).
Step 7: Uroporphyrinogen III <=> Coproporphyrinogen III. Uroporphyrinogen III <=> Coproporphyrinogen III + 4 CO2 (R03197, EC 4.1.1.37). Catalysed by uroporphyrinogen decarboxylase: hemE (SVXHr_2252).
Step 8: Coproporphyrinogen III <=> Protoporphyrinogen IX. Reaction R03220 or R06895. No gene is listed for this step.
Step 9: Protoporphyrinogen IX <=> Protoporphyrin. Protoporphyrinogen IX + 3 Oxygen <=> Protoporphyrin + 3 Hydrogen peroxide (R03222, EC 1.3.3.4). Catalysed by protoporphyrinogen/coproporphyrinogen III oxidase: hemY2 (SVXHr_2756). Alternatively: Protoporphyrinogen IX + 3 Quinone <=> Protoporphyrin + 3 Hydroquinone (R09489, EC 1.3.5.3). Catalysed by menaquinone-dependent protoporphyrinogen oxidase: hemG (SVXHr_0579).
Step 10: Protoporphyrin <=> Heme. Protoporphyrin + Fe2+ <=> Heme + 2 H+ (R00310, EC 4.98.1.1). Catalysed by protoporphyrin/coproporphyrin ferrochelatase: hemH (SVXHr_2255).

## Siroheme biosynthesis, glutamyl-tRNA => siroheme (module M00846, partly present)
Step 1: L-Glutamyl-tRNA(Glu) <=> (S)-4-Amino-5-oxopentanoate. Reaction R04109 (hemA), as in step 2 of module M00121.
Step 2: (S)-4-Amino-5-oxopentanoate <=> 5-Aminolevulinate. Reaction R02272 (hemL), as in step 3 of module M00121.
Step 3: 5-Aminolevulinate <=> Porphobilinogen. Reaction R00036 (hemB), as in step 4 of module M00121.
Step 4: Porphobilinogen <=> Hydroxymethylbilane. Reaction R00084 (hemC), as in step 5 of module M00121.
Step 5: Hydroxymethylbilane <=> Uroporphyrinogen III. Reaction R03165 (hemD), as in step 6 of module M00121.
Step 6: Uroporphyrinogen III <=> Precorrin 2. 2 S-Adenosyl-L-methionine + Uroporphyrinogen III <=> 2 S-Adenosyl-L-homocysteine + Precorrin 2 (R03194, EC 2.1.1.107). Catalysed by uroporphyrin-III C-methyltransferase: cobA2 (SVXHr_2796).
Step 7: Precorrin 2 <=> Sirohydrochlorin. Precorrin 2 + NAD+ <=> Sirohydrochlorin + NADH + H+ (R03947, EC 1.3.1.76). Catalysed by precorrin-2 dehydrogenase: sirC (SVXHr_2802).
Step 8: Sirohydrochlorin <=> Siroheme. Reaction R02864. No gene is listed for this step.

## Lysine biosynthesis, DAP aminotransferase pathway, aspartate => lysine (module M00527, partly present)
Step 1: L-Aspartate <=> 4-Phospho-L-aspartate. Reaction R00480 (lysC), as in step 1 of module M00018.
Step 2: 4-Phospho-L-aspartate <=> L-Aspartate 4-semialdehyde. Reaction R02291 (asd), as in step 2 of module M00018.
Step 3: L-Aspartate 4-semialdehyde <=> (2S,4S)-4-Hydroxy-2,3,4,5-tetrahydrodipicolinate. L-Aspartate 4-semialdehyde + Pyruvate <=> (2S,4S)-4-Hydroxy-2,3,4,5-tetrahydrodipicolinate + H2O (R10147, EC 4.3.3.7). Catalysed by 4-hydroxy-tetrahydrodipicolinate synthase: dapA (SVXHr_0639).
Step 4: (2S,4S)-4-Hydroxy-2,3,4,5-tetrahydrodipicolinate <=> 2,3,4,5-Tetrahydrodipicolinate. 2,3,4,5-Tetrahydrodipicolinate + NAD+ + H2O <=> (2S,4S)-4-Hydroxy-2,3,4,5-tetrahydrodipicolinate + NADH + H+ (R04198, EC 1.17.1.8). Catalysed by 4-hydroxy-tetrahydrodipicolinate reductase: dapB (SVXHr_0638). Alternatively: 2,3,4,5-Tetrahydrodipicolinate + NADP+ + H2O <=> (2S,4S)-4-Hydroxy-2,3,4,5-tetrahydrodipicolinate + NADPH + H+ (R04199, EC 1.17.1.8). Catalysed by 4-hydroxy-tetrahydrodipicolinate reductase: dapB.
Step 5: 2,3,4,5-Tetrahydrodipicolinate <=> LL-2,6-Diaminoheptanedioate. Reaction R07613. No gene is listed for this step.
Step 6: LL-2,6-Diaminoheptanedioate <=> meso-2,6-Diaminoheptanedioate. Reaction R02735. No gene is listed for this step.
Step 7: meso-2,6-Diaminoheptanedioate <=> L-Lysine. meso-2,6-Diaminoheptanedioate <=> L-Lysine + CO2 (R00451, EC 4.1.1.20). Catalysed by diaminopimelate decarboxylase: lysA (SVXHr_1887).

## Menaquinone biosynthesis, chorismate (+ polyprenyl-PP) => menaquinol (module M00116, partly present)
Step 1: Chorismate <=> Isochorismate (R01717, EC 5.4.4.2). Catalysed by menaquinone-specific isochorismate synthase: menF (SVXHr_0803).
Step 2: Isochorismate <=> 2-Succinyl-5-enolpyruvyl-6-hydroxy-3-cyclohexene-1-carboxylate. Isochorismate + 2-Oxoglutarate <=> 2-Succinyl-5-enolpyruvyl-6-hydroxy-3-cyclohexene-1-carboxylate + CO2 (R08165, EC 2.2.1.9). Catalysed by 2-succinyl-5-enolpyruvyl-6-hydroxy-3-cyclohexene-1-carboxylate synthase: menD (SVXHr_0802).
Step 3: 2-Succinyl-5-enolpyruvyl-6-hydroxy-3-cyclohexene-1-carboxylate <=> (1R,6R)-6-Hydroxy-2-succinylcyclohexa-2,4-diene-1-carboxylate. Reaction R08166. No gene is listed for this step.
Step 4: (1R,6R)-6-Hydroxy-2-succinylcyclohexa-2,4-diene-1-carboxylate <=> 2-Succinylbenzoate. 2-Succinylbenzoate + H2O <=> (1R,6R)-6-Hydroxy-2-succinylcyclohexa-2,4-diene-1-carboxylate (R04031, EC 4.2.1.113). Catalysed by o-succinylbenzoate synthase: menC (SVXHr_1184).
Step 5: 2-Succinylbenzoate <=> 2-Succinylbenzoyl-CoA. ATP + 2-Succinylbenzoate + CoA <=> AMP + Diphosphate + 2-Succinylbenzoyl-CoA (R04030, EC 6.2.1.26). Catalysed by o-succinylbenzoate---CoA ligase: menE (SVXHr_1185).
Step 6: 2-Succinylbenzoyl-CoA <=> 1,4-Dihydroxy-2-naphthoyl-CoA. 2-Succinylbenzoyl-CoA <=> 1,4-Dihydroxy-2-naphthoyl-CoA + H2O (R07263, EC 4.1.3.36). Catalysed by naphthoate synthase: menB (SVXHr_1182).
Step 7: 1,4-Dihydroxy-2-naphthoyl-CoA <=> 1,4-Dihydroxy-2-naphthoate. Reaction R07262. No gene is listed for this step.
Step 8: 1,4-Dihydroxy-2-naphthoate + all-trans-Polyprenyl diphosphate <=> Demethylmenaquinol. all-trans-Polyprenyl diphosphate + 1,4-Dihydroxy-2-naphthoate <=> Demethylmenaquinol + Diphosphate + CO2 (R10757, EC 2.5.1.74). Catalysed by 1,4-dihydroxy-2-naphthoate polyprenyltransferase: menA2 (SVXHr_1183).
Step 9: Demethylmenaquinol <=> Menaquinol. Reaction R09736. No gene is listed for this step.

## Shikimate pathway, phosphoenolpyruvate + erythrose-4P => chorismate (module M00022, partly present)
Step 1: Phosphoenolpyruvate + D-Erythrose 4-phosphate <=> 2-Dehydro-3-deoxy-D-arabino-heptonate 7-phosphate. Reaction R01826. No gene is listed for this step.
Step 2: 2-Dehydro-3-deoxy-D-arabino-heptonate 7-phosphate <=> 3-Dehydroquinate. Reaction R03083. No gene is listed for this step.
Step 3: 3-Dehydroquinate <=> 3-Dehydroshikimate. 3-Dehydroquinate <=> 3-Dehydroshikimate + H2O (R03084, EC 4.2.1.10). Catalysed by 3-dehydroquinate dehydratase I: aroD (SVXHr_0432).
Step 4: 3-Dehydroshikimate <=> Shikimate. Shikimate + NADP+ <=> 3-Dehydroshikimate + NADPH + H+ (R02413, EC 1.1.1.25). Catalysed by shikimate dehydrogenase: aroE (SVXHr_2083).
Step 5: Shikimate <=> Shikimate 3-phosphate. ATP + Shikimate <=> ADP + Shikimate 3-phosphate (R02412, EC 2.7.1.71). Catalysed by shikimate kinase: aroK (SVXHr_1558).
Step 6: Shikimate 3-phosphate <=> 5-O-(1-Carboxyvinyl)-3-phosphoshikimate. Phosphoenolpyruvate + Shikimate 3-phosphate <=> Orthophosphate + 5-O-(1-Carboxyvinyl)-3-phosphoshikimate (R03460, EC 2.5.1.19). Catalysed by 3-phosphoshikimate 1-carboxyvinyltransferase: aroA (SVXHr_1100).
Step 7: 5-O-(1-Carboxyvinyl)-3-phosphoshikimate <=> Chorismate. 5-O-(1-Carboxyvinyl)-3-phosphoshikimate <=> Chorismate + Orthophosphate (R01714, EC 4.2.3.5). Catalysed by chorismate synthase: aroC (SVXHr_1512).

## Riboflavin biosynthesis, plants and bacteria, GTP => riboflavin/FMN/FAD (module M00125, partly present)
Step 1: GTP <=> 2,5-Diamino-6-(5-phospho-D-ribosylamino)pyrimidin-4(3H)-one. GTP + 4 H2O <=> Formate + 2,5-Diamino-6-(5-phospho-D-ribosylamino)pyrimidin-4(3H)-one + 2 Orthophosphate (R00425, EC 3.5.4.25). Catalysed by 3,4-dihydroxy 2-butanone 4-phosphate synthase / GTP cyclohydrolase II: ribBA (SVXHr_2637).
Step 2: 2,5-Diamino-6-(5-phospho-D-ribosylamino)pyrimidin-4(3H)-one <=> 5-Amino-6-(5'-phosphoribosylamino)uracil. Reaction R03459. No gene is listed for this step.
Step 3: 5-Amino-6-(5'-phosphoribosylamino)uracil <=> 5-Amino-6-(5'-phospho-D-ribitylamino)uracil. Reaction R03458. No gene is listed for this step.
Step 4: 5-Amino-6-(5'-phospho-D-ribitylamino)uracil <=> 5-Amino-6-(1-D-ribitylamino)uracil. Reaction R07280. No gene is listed for this step.
Step 5: New starting compound: D-Ribulose 5-phosphate <=> L-3,4-Dihydroxybutan-2-one 4-phosphate. D-Ribulose 5-phosphate <=> L-3,4-Dihydroxybutan-2-one 4-phosphate + Formate (R07281, EC 4.1.99.12). Catalysed by 3,4-dihydroxy 2-butanone 4-phosphate synthase / GTP cyclohydrolase II: ribBA.
Step 6: 5-Amino-6-(1-D-ribitylamino)uracil + L-3,4-Dihydroxybutan-2-one 4-phosphate <=> 6,7-Dimethyl-8-(D-ribityl)lumazine. 5-Amino-6-(1-D-ribitylamino)uracil + L-3,4-Dihydroxybutan-2-one 4-phosphate <=> 6,7-Dimethyl-8-(D-ribityl)lumazine + 2 H2O + Orthophosphate (R04457, EC 2.5.1.78). Catalysed by 6,7-dimethyl-8-ribityllumazine synthase: ribH (SVXHr_2636).
Step 7: 6,7-Dimethyl-8-(D-ribityl)lumazine <=> Riboflavin. 2 6,7-Dimethyl-8-(D-ribityl)lumazine <=> Riboflavin + 5-Amino-6-(1-D-ribitylamino)uracil (R00066, EC 2.5.1.9). Catalysed by riboflavin synthase: ribE (SVXHr_2638).
Step 8: Riboflavin <=> FMN. Reaction R00549. No gene is listed for this step.
Step 9: FMN <=> FAD. ATP + FMN <=> Diphosphate + FAD (R00161, EC 2.7.7.2). Catalysed by FAD synthetase: ribL (SVXHr_0878).

## Ornithine-ammonia cycle (module M00978, partly present)
Step 1: Ammonia <=> L-Glutamine. ATP + L-Glutamate + Ammonia <=> ADP + Orthophosphate + L-Glutamine (R00253, EC 6.3.1.2). Catalysed by glutamine synthetase: glnA (SVXHr_0090).
Step 2: L-Glutamine <=> Carbamoyl phosphate. 2 ATP + L-Glutamine + HCO3- + H2O <=> 2 ADP + Orthophosphate + L-Glutamate + Carbamoyl phosphate (R00575, EC 6.3.5.5). Catalysed by carbamoyl-phosphate synthase large subunit: carB (SVXHr_1416); carbamoyl-phosphate synthase small subunit: carA (SVXHr_1158).
Step 3: Carbamoyl phosphate <=> L-Citrulline. Carbamoyl phosphate + L-Ornithine <=> Orthophosphate + L-Citrulline (R01398, EC 2.1.3.3). Catalysed by ornithine carbamoyltransferase: argF (SVXHr_0129).
Step 4: L-Citrulline <=> N-(L-Arginino)succinate. ATP + L-Citrulline + L-Aspartate <=> AMP + Diphosphate + N-(L-Arginino)succinate (R01954, EC 6.3.4.5). Catalysed by argininosuccinate synthase: argG (SVXHr_0122).
Step 5: N-(L-Arginino)succinate <=> L-Arginine. N-(L-Arginino)succinate <=> Fumarate + L-Arginine (R01086, EC 4.3.2.1). Catalysed by argininosuccinate lyase: argH (SVXHr_0123).
Step 6: L-Arginine <=> CO2 + Ammonia. Reaction R13308. No gene is listed for this step.

## Pantothenate biosynthesis, valine/L-aspartate => pantothenate (module M00119, partly present)
Step 1: L-Valine <=> 3-Methyl-2-oxobutanoic acid. Reaction R01214 (ilvE, ilvE2, ilvE3), as in step 5 of module M00019.
Step 2: 3-Methyl-2-oxobutanoic acid <=> 2-Dehydropantoate. 5,10-Methylenetetrahydrofolate + 3-Methyl-2-oxobutanoic acid + H2O <=> Tetrahydrofolate + 2-Dehydropantoate (R01226, EC 2.1.2.11). Catalysed by 3-methyl-2-oxobutanoate hydroxymethyltransferase: panB (SVXHr_1518).
Step 3: 2-Dehydropantoate <=> (R)-Pantoate. (R)-Pantoate + NADP+ <=> 2-Dehydropantoate + NADPH + H+ (R02472, EC 1.1.1.169). Catalysed by 2-dehydropantoate 2-reductase: panE (SVXHr_0723).
Step 4: New starting compound: L-Aspartate <=> beta-Alanine. L-Aspartate <=> beta-Alanine + CO2 (R00489, EC 4.1.1.11). Catalysed by tyrosine decarboxylase / aspartate 1-decarboxylase: mfnA (SVXHr_1834).
Step 5: (R)-Pantoate + beta-Alanine <=> Pantothenate. Reaction R02473. No gene is listed for this step.

## Phenylalanine biosynthesis, chorismate => phenylpyruvate => phenylalanine (module M00024, partly present)
Step 1: Chorismate <=> Prephenate (R01715, EC 5.4.99.5). Catalysed by chorismate mutase: pheA1 (SVXHr_1559).
Step 2: Prephenate <=> Phenylpyruvate. Prephenate <=> Phenylpyruvate + H2O + CO2 (R01373, EC 4.2.1.51). Catalysed by prephenate dehydratase: pheA (SVXHr_0359).
Step 3: Phenylpyruvate <=> L-Phenylalanine. L-Phenylalanine + 2-Oxoglutarate <=> Phenylpyruvate + L-Glutamate (R00694, EC 2.6.1.1, 2.6.1.9). Catalysed by aspartate aminotransferase: aspB2 (SVXHr_0883), aspB3 (SVXHr_2026); histidinol-phosphate aminotransferase: hisC.

## Heme biosynthesis, archaea, siroheme => heme (module M00847, partly present)
Step 1: Siroheme <=> 12,18-Didecarboxysiroheme. Reaction R12000. No gene is listed for this step.
Step 2: 12,18-Didecarboxysiroheme <=> Fe-coproporphyrin III (R12001). Catalysed by Fe-coproporphyrin III synthase: SVXHr_0863.
Step 3: Fe-coproporphyrin III <=> Heme. Fe-coproporphyrin III + 2 S-Adenosyl-L-methionine <=> Heme + 2 CO2 + 2 5'-Deoxyadenosine + 2 L-Methionine (R12002, EC 1.3.98.6). Catalysed by AdoMet-dependent heme synthase: SVXHr_1377, SVXHr_1602. Alternatively: Fe-coproporphyrin III + 2 Hydrogen peroxide <=> Heme + 2 CO2 + 4 H2O (R11522, EC 1.3.98.5). Catalysed by hydrogen peroxide-dependent heme synthase: hemQ (SVXHr_0392).

## Zeaxanthin biosynthesis, lycopene => beta-carotene => zeaxanthin (module M01045, partly present)
Step 1: Lycopene <=> gamma-Carotene (R05341, EC 5.5.1.19). Catalysed by lycopene beta-cyclase: crtY (SVXHr_1250).
Step 2: gamma-Carotene <=> beta-Carotene (R03824, EC 5.5.1.19). Catalysed by lycopene beta-cyclase: crtY.
Step 3: beta-Carotene <=> beta-Cryptoxanthin. Reaction R07558. No gene is listed for this step.
Step 4: beta-Cryptoxanthin <=> Zeaxanthin. Reaction R07559. No gene is listed for this step.
